Polycyclic aromatic hydrocarbon degradation - Thauera humireducens SgZ-1
KEGG pathway thu00624
Organism: Thauera humireducens SgZ-1 (Prokaryotes > Bacteria > Betaproteobacteria > Thauera)
Genes are placed on KEGG's reference pathway by orthology. The organism may not use every step.
Class: Metabolism > Xenobiotics biodegradation and metabolism

Reactions:
- 3,4-Dihydroxybenzoate => 3-Carboxy-cis,cis-muconate. 3,4-Dihydroxybenzoate + Oxygen <=> 3-Carboxy-cis,cis-muconate (R01631, EC 1.13.11.3). Catalysed by protocatechuate 3,4-dioxygenase, beta subunit: AC731_010095.
- 3,4-Dihydroxybenzoate => 4-Carboxy-2-hydroxymuconate semialdehyde. 3,4-Dihydroxybenzoate + Oxygen <=> 4-Carboxy-2-hydroxymuconate semialdehyde (R01632, EC 1.13.11.8). Catalysed by protocatechuate 4,5-dioxygenase, alpha chain: AC731_016805, AC731_016885; protocatechuate 4,5-dioxygenase, beta chain: AC731_016810, AC731_016890.
